Cardiolipin Biosynthesis CL(12:0/a-13:0/17:0/18:0) (SMP0618569)

Organism: Rattus norvegicus
Category: Metabolite Pathway / Metabolic
Propagated by homology from SMP0191729

Summary:
Cardiolipin (CL) is an important component of the inner mitochondrial membrane where it constitutes about 20% of the total lipid composition. It is essential for the optimal function of numerous enzymes that are involved in mitochondrial energy metabolism (Wikipedia). Cardiolipin biosynthesis occurs mainly in the mitochondria, but there also exists an alternative synthesis route for CDP-diacylglycerol that takes place in the endoplasmic reticulum. This second route may supplement this pathway. All membrane-localized enzymes are coloured dark green in the image. First, dihydroxyacetone phosphate (or glycerone phosphate) from glycolysis is used by the cytosolic enzyme glycerol-3-phosphate dehydrogenase [NAD(+)] to synthesize sn-glycerol 3-phosphate. Second, the mitochondrial outer membrane enzyme glycerol-3-phosphate acyltransferase esterifies an acyl-group to the sn-1 position of sn-glycerol 3-phosphate to form 1-acyl-sn-glycerol 3-phosphate (lysophosphatidic acid or LPA). Third, the enzyme 1-acyl-sn-glycerol-3-phosphate acyltransferase converts LPA into phosphatidic acid (PA or 1,2-diacyl-sn-glycerol 3-phosphate) by esterifying an acyl-group to the sn-2 position of the glycerol backbone. PA is then transferred to the inner mitochondrial membrane to continue cardiolipin synthesis. Fourth, magnesium-dependent phosphatidate cytidylyltransferase catalyzes the conversion of PA into CDP-diacylglycerol. Fifth, CDP-diacylglycerol--glycerol-3-phosphate 3-phosphatidyltransferase synthesizes phosphatidylglycerophosphate (PGP). Sixth, phosphatidylglycerophosphatase and protein-tyrosine phosphatase dephosphorylates PGP to form phosphatidylglycerol (PG). Last, cardiolipin synthase catalyzes the synthesis of cardiolipin by transferring a phosphatidyl group from a second CDP-diacylglycerol to PG. It requires a divalent metal cation cofactor.

References:
PMID 15057822, PMID 22673903, PMID 15489334, PMID 15632090